1531.0 (lanl/friendlyNets): Fatty acid biosynthesis
Organism: Enterocloster clostridioformis
24 reactions and 15 genes.
The model file names no subsystems; reactions are grouped by the subsystem or pathway that their identifiers have in BiGG, VMH, KEGG or MetaCyc, so a group may be only a fragment of its pathway.

1. (3R)-3-Hydroxybutanoyl-[acyl-carrier-protein] hydro-lyase, EC 2.3.1.85, 2.3.1.86, 4.2.1.58
   (R)-3-Hydroxyoctanoyl-[acyl-carrier protein] <-> (2E)-Octenoyl-[acp] + H2O  (cytosol)
   Genes: QIX92092.1

2. (3R)-3-Hydroxybutanoyl-[acyl-carrier-protein] hydro-lyase, EC 4.2.1.58
   (R)-3-Hydroxybutanoyl-[acyl-carrier protein] <-> But-2-enoyl-[acyl-carrier protein] + H2O  (cytosol)
   Genes: QIX92092.1

3. (3R)-3-Hydroxypalmitoyl-[acyl-carrier-protein] hydro-lyase, EC 2.3.1.85, 2.3.1.86, 4.2.1.59
   HMA <-> (2E)-Tetradecenoyl-[acp] + H2O  (cytosol)
   Genes: QIX92092.1

4. (3R)-3-Hydroxypalmitoyl-[acyl-carrier-protein]:NADP+ oxidoreductase, EC 1.1.1.100, 2.3.1.85, 2.3.1.86
   R-3-hydroxypalmitoyl-acyl-carrierprotein- + NADP <-> 3-oxohexadecanoyl-acp + NADPH  (cytosol)
   Genes: QIX92089.1

5. (3R)-3-Hydroxydodecanoyl-[acyl-carrier-protein]:NADP+ oxidoreductase, EC 1.1.1.100, 2.3.1.85, 2.3.1.86
   D-3-Hydroxydodecanoyl-[acp] + NADP <-> NADPH + 3-oxododecanoyl-acp  (cytosol)
   Genes: QIX92089.1

6. (3R)-3-Hydroxydecanoyl-[acyl-carrier-protein]:NADP+ oxidoreductase, EC 1.1.1.100, 2.3.1.85, 2.3.1.86
   (R)-3-Hydroxydecanoyl-[acyl-carrier protein] + NADP <-> 3-oxodecanoyl-acp + NADPH + H+  (cytosol)
   Genes: QIX92089.1

7. (3R)-3-Hydroxyhexanoyl-[acyl-carrier-protein]:NADP+ oxidoreductase, EC 1.1.1.100, 2.3.1.85, 2.3.1.86
   D-3-Hydroxyhexanoyl-[acp] + NADP <-> NADPH + 3-Oxohexanoyl-[acp]  (cytosol)
   Genes: QIX92089.1

8. (3R)-3-Hydroxybutanoyl-[acyl-carrier-protein] hydro-lyase, EC 2.3.1.85, 2.3.1.86, 4.2.1.58
   D-3-Hydroxyhexanoyl-[acp] <-> (2E)-Hexenoyl-[acp] + H2O  (cytosol)
   Genes: QIX92092.1

9. (3R)-3-Hydroxybutanoyl-[acyl-carrier protein]:NADP+ oxidoreductase, EC 1.1.1.100, 2.3.1.85, 2.3.1.86
   NADP + (R)-3-Hydroxybutanoyl-[acyl-carrier protein] <-> NADPH + Acetoacetyl-ACP  (cytosol)
   Genes: QIX92089.1

10. Palmitate:CoA ligase (AMP-forming), EC 6.2.1.3
   ATP + CoA + Palmitate -> Palmitoyl-CoA + PPi + AMP + H+  (cytosol)
   Genes: QIX91732.1 or QIX93370.1 or QIX92020.1 or QIX92637.1

11. (3R)-3-Hydroxytetradecanoyl-[acyl-carrier-protein]:NADP+ oxidoreductase, EC 1.1.1.100, 2.3.1.85, 2.3.1.86
   NADP + HMA <-> NADPH + 3-oxotetradecanoyl-acp  (cytosol)
   Genes: QIX92089.1

12. (3R)-3-Hydroxybutanoyl-[acyl-carrier-protein] hydro-lyase, EC 2.3.1.85, 2.3.1.86, 4.2.1.58
   D-3-Hydroxydodecanoyl-[acp] <-> (2E)-Dodecenoyl-[acp] + H2O  (cytosol)
   Genes: QIX92092.1

13. Acetyl-CoA:carbon-dioxide ligase (ADP-forming), EC 6.4.1.2
   ATP + Acetyl-CoA + H2CO3 -> ADP + Phosphate + H+ + Malonyl-CoA  (cytosol)
   Genes: QIX92610.1 or QIX92610.1 or QIX92094.1 or QIX92612.1

14. Malonyl-CoA:[acyl-carrier-protein] S-malonyltransferase, EC 2.3.1.39, 2.3.1.85, 2.3.1.86
   H+ + Malonyl-CoA + ACP <-> CoA + Malonyl-acyl-carrierprotein-  (cytosol)
   Genes: QIX92088.1 or QIX89738.1 or QIX92636.1 or QIX92086.1

15. butyryl-[acyl-carrier protein]:malonyl-[acyl-carrier-protein] C-acyltransferase (decarboxylating), EC 2.3.1.179, 2.3.1.180, 2.3.1.41
   Butyryl-ACP + Malonyl-acyl-carrierprotein- -> 3-Oxohexanoyl-[acp] + CO2 + ACP  (cytosol)
   Genes: QIX92090.1

16. acetyl-CoA:[acyl-carrier-protein] S-acetyltransferase, EC 2.3.1.179, 2.3.1.180, 2.3.1.38
   Acetyl-CoA + ACP <-> CoA + Acetyl-ACP  (cytosol)
   Genes: QIX89738.1 or QIX92636.1 or QIX92086.1

17. Acyl-[acyl-carrier-protein]:malonyl-[acyl-carrier-protein] C-acyltransferase (decarboxylating), EC 2.3.1.179, 2.3.1.180, 2.3.1.41
   Acetyl-ACP + Malonyl-acyl-carrierprotein- -> CO2 + Acetoacetyl-ACP + ACP  (cytosol)
   Genes: QIX92090.1

18. hexanoyl-[acyl-carrier protein]:malonyl-[acyl-carrier-protein] C-acyltransferase (decarboxylating), EC 2.3.1.179, 2.3.1.180, 2.3.1.41
   Hexanoyl-ACP + H+ + Malonyl-acyl-carrierprotein- -> 3-oxooctanoyl-acp + CO2 + ACP  (cytosol)
   Genes: QIX92090.1

19. (3R)-3-Hydroxyoctanoyl-[acyl-carrier-protein]:NADP+ oxidoreductase, EC 1.1.1.100, 2.3.1.85, 2.3.1.86
   NADP + (R)-3-Hydroxyoctanoyl-[acyl-carrier protein] <-> NADPH + H+ + 3-oxooctanoyl-acp  (cytosol)
   Genes: QIX92089.1

20. FabH, EC 2.3.1.180
   Acetyl-CoA + Malonyl-acyl-carrierprotein- -> Acetoacetyl-ACP + CoA + CO2  (cytosol)
   Genes: QIX92085.1

21. Decanoyl-[acyl-carrier protein]:malonyl-[acyl-carrier-protein] C-acyltransferase (decarboxylating), EC 2.3.1.179, 2.3.1.180, 2.3.1.41
   Decanoyl-ACP + Malonyl-acyl-carrierprotein- -> 3-oxododecanoyl-acp + CO2 + ACP  (cytosol)
   Genes: QIX92090.1

22. dodecanoyl-[acyl-carrier-protein]:malonyl-[acyl-carrier-protein] C-acyltransferase (decarboxylating), EC 2.3.1.179, 2.3.1.180, 2.3.1.41
   Dodecanoyl-ACP + Malonyl-acyl-carrierprotein- -> 3-oxotetradecanoyl-acp + CO2 + ACP  (cytosol)
   Genes: QIX92090.1

23. Tetradecanoyl-[acyl-carrier protein]:malonyl-[acyl-carrier-protein] C-acyltransferase (decarboxylating), EC 2.3.1.179, 2.3.1.180, 2.3.1.41
   Myristoyl-ACP + Malonyl-acyl-carrierprotein- -> CO2 + 3-oxohexadecanoyl-acp + ACP  (cytosol)
   Genes: QIX92090.1

24. Octanoyl-[acyl-carrier protein]:malonyl-[acyl-carrier-protein] C-acyltransferase (decarboxylating), EC 2.3.1.179, 2.3.1.180, 2.3.1.41
   Octanoyl-ACP + Malonyl-acyl-carrierprotein- -> CO2 + 3-oxodecanoyl-acp + ACP  (cytosol)
   Genes: QIX92090.1